PEP-dependent transporter in an organism or community that the file does not name
Subsystem of SRR9274875.asm1 (Gibbons-Lab/2021_microbiome_course_data), a genome-scale metabolic model of an organism or community that the file does not name. It holds 3 reactions and 2 genes.
The model file names no subsystems; reactions are grouped by the subsystem or pathway that their identifiers have in BiGG, VMH, KEGG or MetaCyc, so a group may be only a fragment of its pathway.

1. FUCpts
   L-fuculose [extracellular space] + Phosphoenolpyruvate [cytosol] -> L-Fuculose 1-phosphate [cytosol] + Pyruvate [cytosol]

2. GLCADpts
   Alpha D-glucose [extracellular space] + Phosphoenolpyruvate [cytosol] -> Alpha-D-glucose 6 phosphate [cytosol] + Pyruvate [cytosol]
   Genes: k141_51_164

3. D-sorbitol transport via PEP:Pyr PTS
   Phosphoenolpyruvate [cytosol] + D-Sorbitol [extracellular space] -> Pyruvate [cytosol] + D-Sorbitol 6-phosphate [cytosol]
   Genes: k141_33_16